Thiamine metabolism in Clostridium baratii str. Sullivan
Subsystem of 1415775.6 (emmamglass/Bacterial_Pathogens_GENRE_Database), a genome-scale metabolic model of Clostridium baratii str. Sullivan. It holds 9 reactions and 11 genes.
The model file names no subsystems; reactions are grouped by the subsystem or pathway that their identifiers have in BiGG, VMH, KEGG or MetaCyc, so a group may be only a fragment of its pathway.
Gene identifiers with a prefix, such as cbv:U729_386, appear to be sequence matches in KEGG and can belong to other species.

1. Hydroxyethylthiazole Kinase, EC 2.7.1.50
   4-Methyl-5--2-hydroxyethyl-thiazole + ATP <=> 4-Methyl-5--2-phosphoethyl-thiazole + ADP + H+  (cytosol)
   Genes: cbv:U729_386 or beo:BEH_07000

2. Tmp-Ppase, EC 2.5.1.3
   H+ + 4-Methyl-5--2-phosphoethyl-thiazole + 4-Amino-2-methyl-5-diphosphomethylpyrimidine <=> PPi + Thiamine phosphate  (cytosol)
   Genes: cbv:U729_385

3. Rxnqt-4191.D, EC 3.1.3.-, 3.1.3.100, 3.1.3.2
   Thiamine phosphate + H2O => Thiamin + Phosphate + H+  (cytosol)
   Genes: cbv:U729_2838 or llm:llmg_1854 or psuu:Psuf_007680

4. Thiamine Pyrophosphokinase, EC 2.7.6.2
   ATP + Thiamin <=> AMP + TPP + H+  (cytosol)
   Genes: cbv:U729_2836

5. Thiamin Diphosphate Phosphohydrolase, EC 3.6.1.15
   TPP + H2O <=> Phosphate + H+ + Thiamine phosphate  (cytosol)
   Genes: cbv:U729_2838 or psuu:Psuf_007680

6. 1-Deoxy-D-Xylulose-5-Phosphate Synthase, EC 2.2.1.7
   Pyruvate + H+ + Glyceraldehyde3-phosphate => CO2 + 1-deoxy-D-xylulose5-phosphate  (cytosol)
   Genes: cbv:U729_2136 or cbv:U729_2666

7. Hydroxymethylpyrimidine Kinase (Phosphorylating), EC 2.7.1.49
   Toxopyrimidine + ATP <=> ADP + H+ + 4-Amino-5-phosphomethyl-2-methylpyrimidine  (cytosol)
   Genes: cbv:U729_387

8. Hydroxymethylpyrimidine Phosphokinase, EC 2.7.4.7
   4-Amino-5-phosphomethyl-2-methylpyrimidine + ATP <=> 4-Amino-2-methyl-5-diphosphomethylpyrimidine + ADP  (cytosol)
   Genes: cbv:U729_387

9. Thiamin Hydrolase, EC 3.5.99.2
   Toxopyrimidine + 4-Methyl-5--2-hydroxyethyl-thiazole => H2O + Thiamin  (cytosol)
   Genes: cbv:U729_163

Genes: cbv:U729_386, beo:BEH_07000, cbv:U729_2838, llm:llmg_1854, psuu:Psuf_007680, cbv:U729_2136, cbv:U729_2666, cbv:U729_387, cbv:U729_2836, cbv:U729_163, cbv:U729_385